Glutamicibacter_sp_S1_bc1_testmultiplegenomes (TheMEMOLab/SalmonMicrobialGenomeAtlas_SMGA): Phenylalanine, tyrosine and tryptophan biosynthesis
Organism: an organism or community that the file does not name
20 reactions and 21 genes.
The model file names no subsystems; reactions are grouped by the subsystem or pathway that their identifiers have in BiGG, VMH, KEGG or MetaCyc, so a group may be only a fragment of its pathway.

1. L arogenate hydro lyase decarboxylating L phenylalanine forming, EC 4.2.1.51, 4.2.1.91
   H+ + L-Arogenate => H2O + CO2 + L-Phenylalanine  (cytosol)
   Genes: Glutamicibacter_sp._S1_bc1__testmultiplegenomes.RAST.CDS.1550

2. L arogenate NAD plus oxidoreductase, EC 1.3.1.43, 1.3.1.79
   NAD+ + L-Arogenate => CO2 + NADH + L-Tyrosine  (cytosol)
   Genes: Glutamicibacter_sp._S1_bc1__testmultiplegenomes.RAST.CDS.3276

3. L arogenate NADP plus oxidoreductase, EC 1.3.1.78, 1.3.1.79
   NADP+ + L-Arogenate => CO2 + NADPH + L-Tyrosine  (cytosol)
   Genes: Glutamicibacter_sp._S1_bc1__testmultiplegenomes.RAST.CDS.3276

4. Phosphoenolpyruvate D erythrose 4 phosphate C 1 carboxyvinyltransferase phosphate hydrolysing 2 carboxy 2 oxoethyl forming, EC 2.5.1.54, 4.1.2.15
   H2O + Phosphoenolpyruvate + D-Erythrose 4-phosphate => Phosphate + 2-Dehydro-3-deoxy-D-arabino-heptonate 7-phosphate  (cytosol)
   Genes: Glutamicibacter_sp._S1_bc1__testmultiplegenomes.RAST.CDS.3298

5. 2 Dehydro 3 deoxy D arabino heptonate 7 phosphate phosphate lyase cyclyzing, EC 4.2.3.4
   2-Dehydro-3-deoxy-D-arabino-heptonate 7-phosphate => Phosphate + 3-Dehydroquinate  (cytosol)
   Genes: Glutamicibacter_sp._S1_bc1__testmultiplegenomes.RAST.CDS.80 or Glutamicibacter_sp._S1_bc1__testmultiplegenomes.RAST.CDS.81

6. 3 Dehydroquinate hydro lyase, EC 4.2.1.10
   3-Dehydroquinate => H2O + 3-Dehydroshikimate  (cytosol)
   Genes: Glutamicibacter_sp._S1_bc1__testmultiplegenomes.RAST.CDS.932

7. Shikimate NADP plus 3 oxidoreductase, EC 1.1.1.25, 1.1.1.282
   NADP+ + Shikimate <=> H+ + NADPH + 3-Dehydroshikimate  (cytosol)
   Genes: Glutamicibacter_sp._S1_bc1__testmultiplegenomes.RAST.CDS.84 or Glutamicibacter_sp._S1_bc1__testmultiplegenomes.RAST.CDS.1032

8. ATP shikimate 3 phosphotransferase, EC 2.7.1.71
   ATP + Shikimate => H+ + ADP + Shikimate 5-phosphate  (cytosol)
   Genes: Glutamicibacter_sp._S1_bc1__testmultiplegenomes.RAST.CDS.82

9. Phosphoenolpyruvate 3 phosphoshikimate 5 O 1 carboxyvinyl transferase, EC 2.5.1.19
   Phosphoenolpyruvate + Shikimate 5-phosphate <=> Phosphate + 5-O-(1-Carboxyvinyl)-3-phosphoshikimate  (cytosol)
   Genes: Glutamicibacter_sp._S1_bc1__testmultiplegenomes.RAST.CDS.3322

10. 5 O 1 Carboxyvinyl 3 phosphoshikimate phosphate lyase chorismate forming, EC 4.2.3.5
   5-O-(1-Carboxyvinyl)-3-phosphoshikimate => Phosphate + Chorismate  (cytosol)
   Genes: Glutamicibacter_sp._S1_bc1__testmultiplegenomes.RAST.CDS.83

11. chorismate pyruvate lyase amino accepting anthranilate forming, EC 4.1.3.27
   Ammonium + Chorismate => H2O + H+ + Pyruvate + Anthranilate  (cytosol)
   Genes: Glutamicibacter_sp._S1_bc1__testmultiplegenomes.RAST.CDS.409 and Glutamicibacter_sp._S1_bc1__testmultiplegenomes.RAST.CDS.2012

12. N 5 Phospho D ribosylanthranilate pyrophosphate phosphoribosyl transferase, EC 2.4.2.18
   5-Phospho-alpha-D-ribose 1-diphosphate + Anthranilate => H+ + Diphosphate + N-(5-Phospho-D-ribosyl)anthranilate  (cytosol)
   Genes: Glutamicibacter_sp._S1_bc1__testmultiplegenomes.RAST.CDS.13

13. N 5 Phospho beta D ribosylanthranilate ketol isomerase, EC 5.3.1.24
   N-(5-Phospho-D-ribosyl)anthranilate <=> 1-(2-Carboxyphenylamino)-1-deoxy-D-ribulose 5-phosphate  (cytosol)
   Genes: Glutamicibacter_sp._S1_bc1__testmultiplegenomes.RAST.CDS.1120

14. 1 2 Carboxyphenylamino 1 deoxy D ribulose 5 phosphate carboxy lyasecyclizing, EC 4.1.1.48
   H+ + 1-(2-Carboxyphenylamino)-1-deoxy-D-ribulose 5-phosphate => H2O + CO2 + C'-(3-Indolyl)-glycerol 3-phosphate  (cytosol)
   Genes: Glutamicibacter_sp._S1_bc1__testmultiplegenomes.RAST.CDS.406

15. 1S 2R 1 C indol 3 ylglycerol 3 phosphate D glyceraldehyde 3 phosphate lyase, EC 4.1.2.8, 4.2.1.20
   C'-(3-Indolyl)-glycerol 3-phosphate <=> Indole + Glyceraldehyde 3-phosphate  (cytosol)
   Genes: Glutamicibacter_sp._S1_bc1__testmultiplegenomes.RAST.CDS.404 and Glutamicibacter_sp._S1_bc1__testmultiplegenomes.RAST.CDS.405

16. L serine hydro lyase adding indole L tryptophan forming, EC 4.2.1.122, 4.2.1.20
   L-Serine + Indole => H2O + L-Tryptophan  (cytosol)
   Genes: Glutamicibacter_sp._S1_bc1__testmultiplegenomes.RAST.CDS.405 and Glutamicibacter_sp._S1_bc1__testmultiplegenomes.RAST.CDS.404

17. Chorismate pyruvate lyase amino accepting, EC 4.1.3.27
   L-Glutamine + Chorismate => H+ + Pyruvate + L-Glutamate + Anthranilate  (cytosol)
   Genes: Glutamicibacter_sp._S1_bc1__testmultiplegenomes.RAST.CDS.2012 and Glutamicibacter_sp._S1_bc1__testmultiplegenomes.RAST.CDS.409

18. Chorismate pyruvatemutase, EC 5.4.99.5
   Chorismate => Prephenate  (cytosol)
   Genes: Glutamicibacter_sp._S1_bc1__testmultiplegenomes.RAST.CDS.550 or (Glutamicibacter_sp._S1_bc1__testmultiplegenomes.RAST.CDS.3120 or Glutamicibacter_sp._S1_bc1__testmultiplegenomes.RAST.CDS.1550 or Glutamicibacter_sp._S1_bc1__testmultiplegenomes.RAST.CDS.2048)

19. prephenate hydro lyase decarboxylating phenylpyruvate forming, EC 4.2.1.51, 4.2.1.91
   H+ + Prephenate => H2O + CO2 + Phenylpyruvate  (cytosol)
   Genes: Glutamicibacter_sp._S1_bc1__testmultiplegenomes.RAST.CDS.550 or (Glutamicibacter_sp._S1_bc1__testmultiplegenomes.RAST.CDS.2048 or Glutamicibacter_sp._S1_bc1__testmultiplegenomes.RAST.CDS.3120 or Glutamicibacter_sp._S1_bc1__testmultiplegenomes.RAST.CDS.1550)

20. Prephenate NAD plus oxidoreductasedecarboxylating, EC 1.3.1.12
   NAD+ + Prephenate => CO2 + NADH + 3-(4-Hydroxyphenyl)pyruvate  (cytosol)
   Genes: Glutamicibacter_sp._S1_bc1__testmultiplegenomes.RAST.CDS.3322

Genes: Glutamicibacter_sp._S1_bc1__testmultiplegenomes.RAST.CDS.405, Glutamicibacter_sp._S1_bc1__testmultiplegenomes.RAST.CDS.404, Glutamicibacter_sp._S1_bc1__testmultiplegenomes.RAST.CDS.1550, Glutamicibacter_sp._S1_bc1__testmultiplegenomes.RAST.CDS.3276, Glutamicibacter_sp._S1_bc1__testmultiplegenomes.RAST.CDS.409, Glutamicibacter_sp._S1_bc1__testmultiplegenomes.RAST.CDS.2012, Glutamicibacter_sp._S1_bc1__testmultiplegenomes.RAST.CDS.13, Glutamicibacter_sp._S1_bc1__testmultiplegenomes.RAST.CDS.550, Glutamicibacter_sp._S1_bc1__testmultiplegenomes.RAST.CDS.2048, Glutamicibacter_sp._S1_bc1__testmultiplegenomes.RAST.CDS.3120, Glutamicibacter_sp._S1_bc1__testmultiplegenomes.RAST.CDS.83, Glutamicibacter_sp._S1_bc1__testmultiplegenomes.RAST.CDS.3322, Glutamicibacter_sp._S1_bc1__testmultiplegenomes.RAST.CDS.3298, Glutamicibacter_sp._S1_bc1__testmultiplegenomes.RAST.CDS.82, Glutamicibacter_sp._S1_bc1__testmultiplegenomes.RAST.CDS.84, Glutamicibacter_sp._S1_bc1__testmultiplegenomes.RAST.CDS.1032, Glutamicibacter_sp._S1_bc1__testmultiplegenomes.RAST.CDS.80, Glutamicibacter_sp._S1_bc1__testmultiplegenomes.RAST.CDS.81, Glutamicibacter_sp._S1_bc1__testmultiplegenomes.RAST.CDS.932, Glutamicibacter_sp._S1_bc1__testmultiplegenomes.RAST.CDS.406, Glutamicibacter_sp._S1_bc1__testmultiplegenomes.RAST.CDS.1120